2775506928_genes (wtscott31/megasphaera-mjr8396c-gem): inosine 5'-phosphate degradation
Organism: an organism or community that the file does not name
13 reactions and 4 genes.

- H2O + NAD + IMP <=> H+ + NADH + XMP in the cytosol. IMP:NAD+ oxidoreductase (EC 1.1.1.205), encoded by 2776382318.
- Phosphate + Adenosine <=> Adenine + Ribose 1-phosphate in the cytosol. Adenosine:phosphate alpha-D-ribosyltransferase (EC 2.4.2.1), encoded by 2776382873 or 2776383271.
- Phosphate + Deoxyadenosine <=> Adenine + deoxyribose-1-phosphate in the cytosol. Deoxyadenosine:orthophosphate ribosyltransferase (EC 2.4.2.1), encoded by 2776382873 or 2776383271.
- Phosphate + Deoxyguanosine <=> Guanine + deoxyribose-1-phosphate in the cytosol. Deoxyguanosine:orthophosphate ribosyltransferase (EC 2.4.2.2, 2.4.2.4), encoded by 2776381847 or 2776382873 or 2776383271.
- Phosphate + Guanosine <=> Ribose 1-phosphate + Guanine in the cytosol. guanosine:phosphate alpha-D-ribosyltransferase (EC 2.4.2.1), encoded by 2776382873 or 2776383271.
- Phosphate + Inosine <=> Ribose 1-phosphate + HYXN in the cytosol. inosine:phosphate alpha-D-ribosyltransferase (EC 2.4.2.1), encoded by 2776382873 or 2776383271.
- Phosphate + Deoxyinosine <=> HYXN + deoxyribose-1-phosphate in the cytosol. Deoxyinosine:orthophosphate ribosyltransferase (EC 2.4.2.2, 2.4.2.4), encoded by 2776381847 or 2776382873 or 2776383271.
- Phosphate + Deoxyuridine <=> Uracil + deoxyribose-1-phosphate in the cytosol. deoxyuridine:orthophosphate 2-deoxy-D-ribosyltransferase (EC 2.4.2.2, 2.4.2.4), encoded by 2776381847 or 2776382873 or 2776383271.
- Phosphate + Nebularine <=> Ribose 1-phosphate + Purine in the cytosol. purine-nucleoside:phosphate ribosyltransferase (EC 2.4.2.1), encoded by 2776382873 or 2776383271.
- Phosphate + N-Ribosylnicotinamide => H+ + Ribose 1-phosphate + Nicotinamide in the cytosol. N-Ribosylnicotinamide:orthophosphate ribosyltransferase (EC 2.4.2.1), encoded by 2776382873 or 2776383271.
- Phosphate + Nicotinate D-ribonucleoside => H+ + Ribose 1-phosphate + Niacin in the cytosol. Nicotinate D-ribonucleoside:orthophosphate ribosyltransferase (EC 2.4.2.1), encoded by 2776382873 or 2776383271.
- Phosphate + Xanthosine => Ribose 1-phosphate + XAN in the cytosol. Xanthosine:orthophosphate ribosyltransferase (EC 2.4.2.1), encoded by 2776382873 or 2776383271.
- H2O + NAD + 6-Thioinosine 5'-monophosphate <=> H+ + NADH + 6-Thioxanthine 5'-monophosphate in the cytosol. 6-thioinosine 5'-monophosphate:NAD+ oxidoreductase (EC 1.1.1.205), encoded by 2776382318.

Genes: 2776382318, 2776382873, 2776383271, 2776381847